699035.5 (emmamglass/PATHGENN): Fructose and mannose metabolism
Organism: Clostridioides difficile M120
19 reactions and 72 genes.
The model file names no subsystems; reactions are grouped by the subsystem or pathway that their identifiers have in BiGG, VMH, KEGG or MetaCyc, so a group may be only a fragment of its pathway.
Gene identifiers with a prefix, such as lzh:D1B17_12095, appear to be sequence matches in KEGG and can belong to other species.

1. Protein-N(pai)-phosphohistidine:sugar N(pai)-phosphotransferase, EC 2.7.1.69
   beta-D-Mannose + Protein N-pros-phosphohistidine <-> D-mannose-6-phosphate + Protein histidine  (cytosol)
   Genes: lzh:D1B17_12095 or tto:Thethe_01739 or cdc:CD196_0955 or pdc:CDIF630_03351 or bcl:ABC4073 or cdf:CD630_32780 or tep:TepRe1_1697 or cdf:CD630_02840 or cdf:CD630_30670 or lcs:LCBD_0389 or abae:CL176_08740 or lca:LSEI_2776 or bcoa:BF29_3047 or cdf:CD630_32770 or cdf:CD630_04930 or cdf:CD630_30690 or cdf:CD630_04910 or cdc:CD196_0451 or cdf:CD630_30700

2. D-mannose-6-phosphate aldose-ketose-isomerase, EC 5.3.1.8
   D-mannose-6-phosphate <-> 6-O-phosphonato-beta-D-fructofuranose  (cytosol)
   Genes: pyn:PNA2_1456 or cdf:CD630_24910

3. D-Mannitol-1-Phosphate:Nad+ 5-Oxidoreductase, EC 1.1.1.140
   NAD + D-mannitol-1-phosphate <-> 6-O-phosphonato-beta-D-fructofuranose + NADH + H+  (cytosol)
   Genes: cdf:CD630_23310

4. Diphosphate:Beta-D-Fructose-6-Phosphate 1-Phosphotransferase, EC 2.7.1.90
   PPi + 6-O-phosphonato-beta-D-fructofuranose <-> Phosphate + H+ + 1,6-di-O-phosphonato-beta-D-fructofuranose  (cytosol)
   Genes: cdf:CD630_31100

5. ATP:D-fructose 6-phosphotransferase, EC 2.7.1.1, 2.7.1.4
   ATP + D-Fructose <-> ADP + H+ + 6-O-phosphonato-beta-D-fructofuranose  (cytosol)
   Genes: cdc:CD196_1726

6. D-Mannose 6-phosphate 1,6-phosphomutase, EC 5.4.2.8
   D-Mannose1-phosphate <-> D-mannose-6-phosphate  (cytosol)
   Genes: lmf:LMOf2365_1901

7. Protein-N(pai)-phosphohistidine:sugar N(pai)-phosphotransferase, EC 2.7.1.69
   Sorbitol + Protein N-pros-phosphohistidine <-> D-mannitol-1-phosphate + Protein histidine  (cytosol)
   Genes: cdf:CD630_24170 or pdc:CDIF630_00884 or cdf:CD630_24180 or cdc:CD196_0714 or cdf:CD630_24140 or cdf:CD630_07640 or pdc:CDIF630_00883

8. D-sorbitol-6-phosphate:NAD 2-oxidoreductase, EC 1.1.1.140
   NAD + D-mannitol-1-phosphate <-> NADH + H+ + D-fructose-6-phosphate  (cytosol)
   Genes: cdc:CD196_0715

9. Protein-N(pai)-phosphohistidine:sugar N(pai)-phosphotransferase, EC 2.7.1.69
   D-Fructose + Protein N-pros-phosphohistidine <-> D-fructose-1-phosphate + Protein histidine  (cytosol)
   Genes: tep:TepRe1_2251 or cdc:CD196_2124 or pdc:CDIF630_03298 or cdf:CD630_25670 or cdc:CD196_0220 or cdc:CD196_2867 or cdf:CD630_25660 or cdf:CD630_25680 or pdc:CDIF630_03417 or gwc:GWCH70_3394 or cdf:CD630_30150 or hli:HLI_15845 or cdf:CD630_31340 or cdc:CD196_2334 or tit:Thit_2024 or roc:HF520_02025 or puf:UFO1_3332 or cdf:CD630_30140

10. D-Fructose 1-phosphate D-glyceraldehyde-3-phosphate-lyase, EC 4.1.2.13
   D-fructose-1-phosphate <-> D-Glyceraldehyde + Glycerone-phosphate  (cytosol)
   Genes: cdc:CD196_0388 or cdf:CD630_31350

11. L-Fuculose-1-Phosphate Lactaldehyde-Lyase, EC 4.1.2.17
   L-Fuculose1-phosphate <-> L-Lactaldehyde + Glycerone-phosphate  (cytosol)
   Genes: cdf:CD630_22770 or cdf:CD630_00450

12. Fructose-1-Phosphate Kinase, EC 2.7.1.56
   ATP + D-fructose-1-phosphate <-> ADP + H+ + D-fructose-1,6-bisphosphate  (cytosol)
   Genes: cdc:CD196_2125

13. Protein-N(pai)-phosphohistidine:sugar N(pai)-phosphotransferase, EC 2.7.1.69
   L-Sorbose + Protein N-pros-phosphohistidine <-> L-Sorbose 1P + Protein histidine  (cytosol)
   Genes: cdy:F3K33_23370

14. Protein-N(pai)-phosphohistidine:sugar N(pai)-phosphotransferase, EC 2.7.1.69
   D-Mannitol + Protein N-pros-phosphohistidine <-> 1-O-phosphonato-D-mannitol + Protein histidine  (cytosol)
   Genes: cdc:CD196_2177 or dat:HRM2_08670 or cdf:CD630_23320 or esx:ESOMN_v1c03080

15. D-Glucitol:NAD+ 2-oxidoreductase, EC 1.1.1.124, 1.1.1.138, 1.1.1.14
   NAD + Sorbitol <-> D-Fructose + NADH + H+  (cytosol)
   Genes: cdf:CD630_23230 or cdf:CD630_23240 or cdf:CD630_04900 or cdc:CD196_2134

16. alpha-D-Glucose aldose-ketose-isomerase, EC 5.3.1.5
   ALPHA-D-GLUCOSE <-> D-Fructose  (cytosol)
   Genes: cdf:CD630_30640

17. Mannose-1-Phosphate Guanylyltransferase, EC 2.7.7.13
   D-Mannose1-phosphate + GTP -> GDP-mannose + PPi  (cytosol)
   Genes: pyn:PNA2_1456 or ful:C4N20_04100 or cdf:CD630_27790

18. L-fucose:NAD+ 1-oxidoreductase, EC 1.1.1.122
   L-Fucose + NAD <-> L-Fucono-1,5-lactone + NADH + H+  (cytosol)
   Genes: rxy:Rxyl_3006

19. D-Allose-6-Phosphate Aldose-Ketose-Isomerase, EC 5.3.1.-
   D-Allose 6-phosphate <-> Allulose 6-phosphate  (cytosol)
   Genes: hor:Hore_17930 or cdf:CD630_34800 or cdf:CD630_23200